A KEGG organism pathway
Organism: Solibacillus silvestris DSM 12223 (Prokaryotes > Bacteria > Bacilli > Solibacillus)
Genes are placed on KEGG's reference pathway by orthology. The organism may not use every step.

Reactions
  trans,trans-Farnesyl diphosphate => Presqualene diphosphate. 2 trans,trans-Farnesyl diphosphate <=> Diphosphate + Presqualene diphosphate (R00702, EC 2.5.1.21). Catalysed by farnesyl-diphosphate farnesyltransferase: SOLI23_05430.
  Presqualene diphosphate => Squalene. Presqualene diphosphate + NADPH + H+ <=> Diphosphate + Squalene + NADP+ (R02872, EC 2.5.1.21). Catalysed by farnesyl-diphosphate farnesyltransferase: SOLI23_05430.

The pathway described above: Sesquiterpenoid and triterpenoid biosynthesis - Solibacillus silvestris DSM 12223
KEGG pathway ssil00909
Class: Metabolism > Metabolism of terpenoids and polyketides

Sesquiterpenoids (C15 terpenoids) are a group of terpenoids consisting of three isoprene units. They are derive from farnesyl diphosphate (FPP) and can be cyclized to produce various skeletal structures. Sesquiterpenoid biosynthesis begins with the loss of diphosphate from FPP under the action of sesquiterpene synthesis enzymes, generating an allylic cation that is highly susceptible to intramolecular attacks. Cyclization of the farnesyl cation may take place onto either of the remaining double bonds with the result that 6-, 10-, or 11-membered rings may be formed. Many sesquiterpenoids have been isolated from plants, fungi, marine organisms, and Streptomyces species. This map shows a few examples of acyclic and cyclic sesquiterpenoids.
